One subsystem of Path2Models BMID000000142412, a genome-scale metabolic model of Singulisphaera acidiphila (strain ATCC BAA-1392 / DSM 18658 / VKM B-2454 / MOB10): 19 reactions and 21 genes.
The model assigns no subsystems; reactions are grouped by the KEGG pathway of their KEGG reaction, so a group may be only a fragment of its pathway. Arrows are two-way because the pipeline did not curate directions.

reaction | equation | compartment | EC | gene rule | PMID
CDP-diacylglycerol:choline O-phosphatidyltransferase | H(+) + a 1,2-diacyl-sn-glycero-3-phosphocholine + CMP <=> a CDP-diacylglycerol + choline | intracellular | 2.7.8.24 | Sinac_5705 | -
CTP:phosphatidate cytidyltransferase | H(+) + diphosphate(3-) + a CDP-diacylglycerol <=> H(+) + a 1,2-diacylglycerol-3-phosphate + CTP(3-) | intracellular | 2.7.7.41 | Sinac_6806 or Sinac_7154 | -
acyl-CoA:1-acyl-sn-glycerol-3-phosphate 2-O-acyltransferase | a 1,2-diacylglycerol-3-phosphate + CoA <=> 1-acyl-sn-glycerol 3-phosphate + acyl-CoA | intracellular | 2.3.1.51 | Sinac_2231 or Sinac_2250 or Sinac_7153 | -
acyl-CoA:sn-glycerol-3-phosphate 1-O-acyltransferase | CoA + 1-acyl-sn-glycerol 3-phosphate <=> acyl-CoA + sn-glycerol 3-phosphate(2-) | intracellular | 2.3.1.15 | Sinac_1367 or Sinac_3099 | -
sn-Glycero-3-phosphoethanolamine glycerophosphohydrolase | H2O + sn-glycero-3-phosphoethanolamine zwitterion <=> H(+) + ethanolamine + sn-glycerol 3-phosphate(2-) | intracellular | 3.1.4.2, 3.1.4.46 | Sinac_0275 or Sinac_5378 | -
ethanolamine ammonia-lyase (acetaldehyde-forming) | NH4(+) + acetaldehyde <=> ethanolamine | intracellular | 4.3.1.7 | Sinac_5208 or Sinac_5210 | -
L-1-phosphatidylethanolamine:L-serine phosphatidyltransferase | ethanolamine + 3-sn-phosphatidyl-L-serine <=> sn-glycero-3-phosphoethanolamine zwitterion + L-serine | intracellular | 2.7.8.29 | Sinac_4119 | -
Phsophatidyl-L-serine carboxy-lyase | H(+) + 3-sn-phosphatidyl-L-serine <=> CO(2) + sn-glycero-3-phosphoethanolamine zwitterion | intracellular | 4.1.1.65 | Sinac_4119 | -
2-Acyl-sn-glycero-3-phosphoethanolamine O-acyltransferase | 2-acyl-sn-glycero-3-phosphoethanolamine + acyl-[acyl-carrier protein] <=> sn-glycero-3-phosphoethanolamine zwitterion + holo-[acyl-carrier protein] | intracellular | 2.3.1.40 | Sinac_5426 or Sinac_7135 | -
sn-Glycerol-3-phosphate:NAD+ 2-oxidoreductase | H(+) + NADH(2-) + glycerone phosphate <=> sn-glycerol 3-phosphate(2-) + NAD(+) | intracellular | 1.1.1.261, 1.1.1.8, 1.1.1.94 | Sinac_2703 | -
sn-Glycerol-3-phosphate:NADP+ 2-oxidoreductase | H(+) + NADPH + glycerone phosphate <=> NADP(+) + sn-glycerol 3-phosphate(2-) | intracellular | 1.1.1.261, 1.1.1.94 | Sinac_2703 | -
sn-Glycerol-3-phosphate:(acceptor) 2-oxidoreductase | H(+) + sn-glycerol 3-phosphate(2-) + FAD <=> H(+) + FADH2 + glycerone phosphate | intracellular | 1.1.5.3, 1.1.99.5 | Sinac_1072 | -
sn-Glycero-3-phosphocholine glycerophosphohydrolase | H2O + L-alpha-glycerophosphocholine <=> H(+) + sn-glycerol 3-phosphate(2-) + choline | intracellular | 3.1.4.2, 3.1.4.46 | Sinac_0275 or Sinac_5378 | -
CDP-diacylglycerol:sn-glycerol-3-phosphate 3-phosphatidyltransferase | H(+) + CMP + 3-(3-sn-phosphatidyl)-sn-glycerol 1-phosphate <=> a CDP-diacylglycerol + sn-glycerol 3-phosphate(2-) | intracellular | 2.7.8.5 | Sinac_5926 | -
CDP-diacylglycerol:phosphatidylglycerol 3-phosphatidyltransferase | H(+) + CMP + a cardiolipin <=> a CDP-diacylglycerol + sn-glycerol 3-phosphate(2-) | intracellular | 2.7.8.-, 2.7.8.5 | Sinac_3951 or Sinac_5051 | -
R07390 | alditol + a cardiolipin <=> 2 sn-glycerol 3-phosphate(2-) | intracellular | 2.7.8.- | Sinac_3951 or Sinac_5051 | -
ATP:1,2-diacylglycerol 3-phosphotransferase | H(+) + a 1,2-diacylglycerol-3-phosphate + ADP <=> ATP + 1,2-diacyl-sn-glycerol | intracellular | 2.7.1.107 | Sinac_2986 | -
1,2-diacyl-sn-glycerol 3-phosphate phosphohydrolase | 1,2-diacyl-sn-glycerol + phosphate <=> a 1,2-diacylglycerol-3-phosphate + H2O | intracellular | 3.1.3.4, 3.1.3.81 | Sinac_2986 | -
CTP:1,2-diacyl-sn-glycerol 3-phosphotransferase | H(+) + a 1,2-diacylglycerol-3-phosphate + CDP <=> 1,2-diacyl-sn-glycerol + CTP(3-) | intracellular | 2.7.1.174 | Sinac_2986 | -

Subsystem: Glycerophospholipid metabolism